Pathway: Bacterial chemotaxis - Pseudomonas putida ND6
KEGG pathway ppi02030
Organism: Pseudomonas putida ND6 (Prokaryotes > Bacteria > other Gammaproteobacteria > Pseudomonas)
The steps and any description are KEGG's general ones. This genome's genes are matched to them by orthology.
Class: Cellular Processes > Cell motility

Chemotaxis is the process by which cells sense chemical gradients in their environment and then move towards more favorable conditions. In chemotaxis, events at the receptors control autophosphorylation of the CheA histidine kinase, and the phosphohistidine is the substrate for the response regulator CheY, which catalyzes the transfer of the phosphoryl group to a conserved aspartate. The resulting CheY-P can interact with the switch mechanism in the motor. This interaction causes a change in behavior, such as in direction or speed of rotation of flagella.

[Interactions and regulation (reference wiring, genes placed by orthology)]
  YSA_08150 [cheA] activates YSA_08145 [cheY], YSA_08153 [cheB]/YSA_09366 [cheB] and YSA_01518 [cheV]/YSA_06670 [cheV]/YSA_08016 [cheV] by phosphorylation.
  YSA_08153 [cheB]/YSA_09366 [cheB] activates and inhibits nahY group (nahY, YSA_00129 [mcp], YSA_00283 [mcp], YSA_01267 [mcp], YSA_01537 [mcp], YSA_02115 [mcp], YSA_02920 [mcp], YSA_03252 [mcp], YSA_04138 [mcp], YSA_04140 [mcp], YSA_05644 [mcp], YSA_05654 [mcp], YSA_06151 [mcp], YSA_06191 [mcp], YSA_06619 [mcp], YSA_07538 [mcp], YSA_09532 [mcp], YSA_09947 [mcp], YSA_11220 [mcp]) and YSA_01250 [aer] group (YSA_01250 [aer], YSA_01554 [aer], YSA_03523 [aer], YSA_07866 [aer]) by demethylation.
  YSA_01250 [aer] group activates the complex of YSA_08162 [cheW]/YSA_08164 [cheW] + YSA_08150 [cheA].
  nahY group activates the complex of YSA_08162 [cheW]/YSA_08164 [cheW] + YSA_08150 [cheA].
  YSA_08145 [cheY] acts indirectly on the complex of YSA_08106 [fliN] + YSA_08105 [fliM] + YSA_08090 [fliG].
  The complex of YSA_08106 [fliN] + YSA_08105 [fliM] + YSA_08090 [fliG] acts indirectly on the complex of YSA_03919 [motA]/YSA_08156 [motA] + YSA_03917 [motB]/YSA_08157 [motB].
  YSA_08017 [cheR]/YSA_09364 [cheR] activates and inhibits nahY group and YSA_01250 [aer] group by methylation.
  YSA_08147 [cheZ] inhibits YSA_08145 [cheY] by dephosphorylation.
  YSA_08106 [fliN] inhibits YSA_08145 [cheY] by dephosphorylation.
  D-Ribose activates YSA_00930 [rbsB]/YSA_09813 [rbsB]/YSA_09815 [rbsB].
  Dipeptide activates YSA_04688 [dppA] group (YSA_04688 [dppA], YSA_06856 [dppA], YSA_06860 [dppA], YSA_06862 [dppA]).

[Genes]
  nahY (ND081): naphthalene chemotaxis protein [K03406]
  YSA_00129: methyl-accepting chemotaxis sensory transducer [K03406]
  YSA_00283: Methyl-accepting chemotaxis sensory transducer [K03406]
  YSA_01267: methyl-accepting chemotaxis sensory transducer [K03406]
  YSA_01537: methyl-accepting chemotaxis sensory transducer [K03406]
  YSA_02115: methyl-accepting chemotaxis sensory transducer [K03406]
  YSA_02920: methyl-accepting chemotaxis sensory transducer [K03406]
  YSA_03252: methyl-accepting chemotaxis sensory transducer [K03406]
  YSA_04138: methyl-accepting chemotaxis sensory transducer [K03406]
  YSA_04140: methyl-accepting chemotaxis sensory transducer [K03406]
  YSA_05644: methyl-accepting chemotaxis sensory transducer [K03406]
  YSA_05654: methyl-accepting chemotaxis sensory transducer [K03406]
  YSA_06151: methyl-accepting chemotaxis sensory transducer [K03406]
  YSA_06191: methyl-accepting chemotaxis sensory transducer [K03406]
  YSA_06619: methyl-accepting chemotaxis transducer/sensory box protein [K03406]
  YSA_07538: methyl-accepting chemotaxis sensory transducer [K03406]
  YSA_09532: Methyl-accepting chemotaxis sensory transducer [K03406]
  YSA_09947: methyl-accepting chemotaxis sensory transducer [K03406]
  YSA_11220: Methyl-accepting chemotaxis sensory transducer [K03406]
  YSA_01250: methyl-accepting chemotaxis sensory transducer [K03776]
  YSA_01554: methyl-accepting chemotaxis sensory transducer [K03776]
  YSA_03523: aerotaxis receptor Aer [K03776]
  YSA_07866: methyl-accepting chemotaxis sensory transducer [K03776]
  YSA_00930: monosaccharide-transporting ATPase [K10439]
  YSA_09813: periplasmic binding protein/LacI transcriptional regulator [K10439]
  YSA_09815: sugar ABC transporter periplasmic component-like protein [K10439]
  YSA_04688: extracellular solute-binding protein [K12368]
  YSA_06856: dipeptide ABC transporter periplasmic dipeptide-binding protein [K12368]
  YSA_06860: extracellular solute-binding protein [K12368]
  YSA_06862: extracellular solute-binding protein [K12368]
  YSA_08150: CheA signal transduction histidine kinase [K03407; EC 2.7.13.3]
  YSA_08162: putative CheW protein [K03408]
  YSA_08164: purine-binding chemotaxis protein CheW [K03408]
  YSA_08145: response regulator receiver protein [K03413]
  YSA_08147: chemotaxis phosphatase CheZ [K03414]
  YSA_08153: chemotaxis-specific methylesterase [K03412; EC 3.1.1.61, 3.5.1.44]
  YSA_09366: CheB methylesterase [K03412; EC 3.1.1.61, 3.5.1.44]
  YSA_01518: chemotaxis protein CheV [K03415]
  YSA_06670: putative CheW protein [K03415]
  YSA_08016: chemotaxis protein CheV [K03415]
  YSA_08017: chemotaxis protein methyltransferase CheR [K00575; EC 2.1.1.80]
  YSA_09364: CheR-type MCP methyltransferase [K00575; EC 2.1.1.80]
  YSA_08090: flagellar motor switch protein G [K02410]
  YSA_08105: flagellar motor switch protein FliM [K02416]
  YSA_08106: FliN [K02417]
  YSA_03919: flagellar motor protein MotA [K02556]
  YSA_08156: flagellar motor protein [K02556]
  YSA_03917: flagellar motor protein MotB [K02557]
  YSA_08157: flagellar motor protein MotD [K02557]
